A KEGG organism pathway
Organism: Streptococcus equi subsp. zooepidemicus MGCS10565 (Prokaryotes > Bacteria > Bacilli > Streptococcus)
Derived from the reference map by orthology, which does not show that the pathway is active here.

Reaction sequence 1:
(1) Pyruvate + Thiamin diphosphate => 2-(alpha-Hydroxyethyl)thiamine diphosphate. Pyruvate + Thiamin diphosphate <=> 2-(alpha-Hydroxyethyl)thiamine diphosphate + CO2 (R00014, EC 1.2.4.1). Catalysed by pyruvate dehydrogenase E1 component subunit alpha: pdhA (Sez_1222); pyruvate dehydrogenase E1 component subunit beta: pdhB (Sez_1221).
(2) 2-(alpha-Hydroxyethyl)thiamine diphosphate + Enzyme N6-(lipoyl)lysine <=> [Dihydrolipoyllysine-residue acetyltransferase] S-acetyldihydrolipoyllysine + Thiamin diphosphate (R03270, EC 1.2.4.1). Catalysed by pyruvate dehydrogenase E1 component subunit alpha: pdhA; pyruvate dehydrogenase E1 component subunit beta: pdhB.
(3) [Dihydrolipoyllysine-residue acetyltransferase] S-acetyldihydrolipoyllysine => Acetyl-CoA + Enzyme N6-(dihydrolipoyl)lysine. Acetyl-CoA + Enzyme N6-(dihydrolipoyl)lysine <=> CoA + [Dihydrolipoyllysine-residue acetyltransferase] S-acetyldihydrolipoyllysine (R02569, EC 2.3.1.12). Catalysed by pyruvate dehydrogenase E2 component (dihydrolipoyllysine-residue acetyltransferase): acoC (Sez_1220).
Alternative to steps 1-3: Pyruvate => Acetyl-CoA. Pyruvate + CoA + NAD+ <=> Acetyl-CoA + CO2 + NADH + H+ (R00209, EC 1.2.1.104). Catalysed by pyruvate dehydrogenase E1 component subunit alpha: pdhA; pyruvate dehydrogenase E1 component subunit beta: pdhB; dihydrolipoyl dehydrogenase: lpdA (Sez_1219); pyruvate dehydrogenase E2 component (dihydrolipoyllysine-residue acetyltransferase): acoC.
(4) Enzyme N6-(dihydrolipoyl)lysine <=> Enzyme N6-(lipoyl)lysine. Enzyme N6-(dihydrolipoyl)lysine + NAD+ <=> Enzyme N6-(lipoyl)lysine + NADH + H+ (R07618, EC 1.8.1.4). Catalysed by dihydrolipoyl dehydrogenase: lpdA.

Further reactions:
Dihydrolipoylprotein <=> Lipoylprotein. Dihydrolipoylprotein + NAD+ <=> Lipoylprotein + NADH + H+ (R03815, EC 1.8.1.4). Catalysed by dihydrolipoyl dehydrogenase: lpdA.
(R)-Lipoate => Lipoyl-AMP. ATP + (R)-Lipoate <=> Diphosphate + Lipoyl-AMP (R07770, EC 6.3.1.20). Catalysed by lipoate---protein ligase: lplA (Sez_1217).
Octanoic acid => [Lipoyl-carrier protein E2]-N6-octanoyl-L-lysine. ATP + Octanoic acid + Lipoyl-carrier protein E2 <=> [Lipoyl-carrier protein E2]-N6-octanoyl-L-lysine + AMP + Diphosphate (R12429, EC 6.3.1.20). Catalysed by lipoate---protein ligase: lplA.
(R)-Lipoate => Lipoylprotein. ATP + (R)-Lipoate + Glycine cleavage system H <=> Lipoylprotein + AMP + Diphosphate (R12433, EC 6.3.1.20). Catalysed by lipoate---protein ligase: lplA.
Dihydrolipoate => Dihydrolipoyl-AMP. ATP + Dihydrolipoate <=> Dihydrolipoyl-AMP + Diphosphate (R12434). Catalysed by lipoate---protein ligase: lplA.
(R)-Lipoate => Enzyme N6-(lipoyl)lysine. ATP + (R)-Lipoate + Lipoyl-carrier protein E2 <=> Enzyme N6-(lipoyl)lysine + AMP + Diphosphate (R12449, EC 6.3.1.20). Catalysed by lipoate---protein ligase: lplA.

Compounds on the reference map, across all species:
CO2; Ammonia; Pyruvate; Acetyl-CoA; 2-Oxoglutarate; Glycine; Thiamin diphosphate; Succinyl-CoA; Tetrahydrofolate; 3-Methyl-2-oxobutanoic acid; 5,10-Methylenetetrahydrofolate; 4-Methyl-2-oxopentanoate; 2-Oxoadipate; Glutaryl-CoA; 2-Methylpropanoyl-CoA; (S)-3-Methyl-2-oxopentanoic acid; [Protein]-S8-aminomethyldihydrolipoyllysine; Octanoyl-CoA; Lipoylprotein; Dihydrolipoate; 3-Methylbutanoyl-CoA; Dihydrolipoylprotein; 2-(alpha-Hydroxyethyl)thiamine diphosphate; 3-Carboxy-1-hydroxypropyl-ThPP; Octanoyl-[acp]; [Dihydrolipoyllysine-residue succinyltransferase] S-glutaryldihydrolipoyllysine; Octanoic acid; Enzyme N6-(lipoyl)lysine; Enzyme N6-(dihydrolipoyl)lysine; 3-Methyl-1-hydroxybutyl-ThPP; [Dihydrolipoyllysine-residue (2-methylpropanoyl)transferase] S-(3-methylbutanoyl)dihydrolipoyllysine; 2-Methyl-1-hydroxypropyl-ThPP; [Dihydrolipoyllysine-residue (2-methylpropanoyl)transferase] S-(2-methylpropanoyl)dihydrolipoyllysine; 2-Methyl-1-hydroxybutyl-ThPP; [Dihydrolipoyllysine-residue (2-methylpropanoyl)transferase] S-(2-methylbutanoyl)dihydrolipoyllysine; (S)-2-Methylbutanoyl-CoA; Lipoyl-AMP; (R)-Lipoate; [Dihydrolipoyllysine-residue succinyltransferase] S-succinyldihydrolipoyllysine; [Dihydrolipoyllysine-residue acetyltransferase] S-acetyldihydrolipoyllysine; [Glycine cleavage system H]-N6-octanoyl-L-lysine; [Lipoyl-carrier protein E2]-N6-octanoyl-L-lysine; Dihydrolipoyl-AMP; 4-Carboxy-1-hydroxybutyryl-ThPP

Name of this pathway: Lipoic acid metabolism - Streptococcus equi subsp. zooepidemicus MGCS10565
KEGG pathway sez00785
Class: Metabolism > Metabolism of cofactors and vitamins

Modules complete in this genome:
Pyruvate oxidation, pyruvate => acetyl-CoA (M00307)

Related pathways:
Citrate cycle (TCA cycle); Fatty acid biosynthesis; Glycine, serine and threonine metabolism; Valine, leucine and isoleucine degradation; Lysine degradation; Pyruvate metabolism
